One subsystem of DF (cumbof/muODE), a genome-scale metabolic model of an organism or community that the file does not name: 12 reactions and 1 gene.

1. Adenosine:phosphate alpha-D-ribosyltransferase, EC 2.4.2.1
   Phosphate + Adenosine <-> Adenine + Ribose 1-phosphate  (cytosol)
   Genes: CP102279_1_1710
   KEGG R01561; MetaNetX MNXR103343

2. Deoxyadenosine:orthophosphate ribosyltransferase, EC 2.4.2.1
   Phosphate + Deoxyadenosine <-> Adenine + deoxyribose-1-phosphate  (cytosol)
   Genes: CP102279_1_1710
   KEGG R02557; MetaNetX MNXR103344

3. Deoxyguanosine:orthophosphate ribosyltransferase, EC 2.4.2.1
   Phosphate + Deoxyguanosine <-> Guanine + deoxyribose-1-phosphate  (cytosol)
   Genes: CP102279_1_1710
   KEGG R01969; MetaNetX MNXR103346

4. guanosine:phosphate alpha-D-ribosyltransferase, EC 2.4.2.1
   Phosphate + Guanosine <-> Ribose 1-phosphate + Guanine  (cytosol)
   Genes: CP102279_1_1710
   KEGG R02147; MetaNetX MNXR103345

5. inosine:phosphate alpha-D-ribosyltransferase, EC 2.4.2.1
   Phosphate + Inosine <-> Ribose 1-phosphate + HYXN  (cytosol)
   Genes: CP102279_1_1710
   KEGG R01863; MetaNetX MNXR103347

6. Deoxyinosine:orthophosphate ribosyltransferase, EC 2.4.2.1
   Phosphate + Deoxyinosine <-> HYXN + deoxyribose-1-phosphate  (cytosol)
   Genes: CP102279_1_1710
   KEGG R02748; MetaNetX MNXR103348

7. deoxyuridine:orthophosphate 2-deoxy-D-ribosyltransferase, EC 2.4.2.3, 2.4.2.2
   Phosphate + Deoxyuridine <-> Uracil + deoxyribose-1-phosphate  (cytosol)
   Genes: CP102279_1_1710
   KEGG R02484; MetaNetX MNXR97818

8. purine-nucleoside:phosphate ribosyltransferase, EC 2.4.2.1
   Phosphate + Nebularine <-> Ribose 1-phosphate + Purine  (cytosol)
   Genes: CP102279_1_1710
   KEGG R08368; MetaNetX MNXR103350

9. Chorismate pyruvatemutase, EC 5.4.99.5
   Chorismate -> Prephenate  (cytosol)
   KEGG R01715; MetaNetX MNXR96708

10. N-Ribosylnicotinamide:orthophosphate ribosyltransferase, EC 2.4.2.1
   Phosphate + N-Ribosylnicotinamide -> H+ + Ribose 1-phosphate + Nicotinamide  (cytosol)
   Genes: CP102279_1_1710
   KEGG R02294; MetaNetX MNXR103048

11. Nicotinate D-ribonucleoside:orthophosphate ribosyltransferase, EC 2.4.2.1
   Phosphate + Nicotinate D-ribonucleoside -> H+ + Ribose 1-phosphate + Niacin  (cytosol)
   Genes: CP102279_1_1710
   KEGG R02295; MetaNetX MNXR102011

12. Xanthosine:orthophosphate ribosyltransferase, EC 2.4.2.1
   Phosphate + Xanthosine -> Ribose 1-phosphate + XAN  (cytosol)
   Genes: CP102279_1_1710
   KEGG R02297; MetaNetX MNXR103349

Subsystem: salinosporamide A biosynthesis